A KEGG organism pathway
Organism: Desulfovibrio sp. 86 (Prokaryotes > Bacteria > Thermodesulfobacteriota > Desulfovibrio)
Genes are placed on KEGG's reference pathway by orthology. The organism may not use every step.
Only part of this genome's gene assignments is listed here.

Genes
* pnp (DESU86_1578): polyribonucleotide nucleotidyltransferase [K00962; EC 2.7.7.8]
* ruvC (DESU86_2469): crossover junction endodeoxyribonuclease RuvC [K01159; EC 3.1.21.10]
* dnaC (DESU86_1112): replicative DNA helicase [K02314; EC 5.6.2.3]
* dnaG (DESU86_0225): DNA primase [K02316; EC 2.7.7.101]
* dnaE (DESU86_3248): DNA polymerase III subunit alpha [K02337; EC 2.7.7.7]
* DESU86_1637: DNA polymerase III, beta subunit [K02338; EC 2.7.7.7]
* dnaX (DESU86_1253): DNA polymerase III subunit gamma/tau [K02343; EC 2.7.7.7]
* ssb (DESU86_2203): single-strand DNA-binding protein [K03111]
* ruvA (DESU86_3268): Holliday junction ATP-dependent DNA helicase RuvA [K03550]
* recA (DESU86_1941): recombination protein RecA [K03553]
* recD (DESU86_1742): exodeoxyribonuclease V alpha subunit [K03581; EC 3.1.11.5]
* recO (DESU86_2749): DNA repair protein RecO (recombination protein O) [K03584]
* priA (DESU86_2652): primosomal protein N' (replication factor Y) (superfamily II helicase) [K04066; EC 5.6.2.4]

Name of this pathway: Homologous recombination - Desulfovibrio sp. 86
KEGG pathway delf03440
Class: Genetic Information Processing > Replication and repair

Homologous recombination (HR) is essential for the accurate repair of DNA double-strand breaks (DSBs), potentially lethal lesions. HR takes place in the late S-G2 phase of the cell cycle and involves the generation of a single-stranded region of DNA, followed by strand invasion, formation of a Holliday junction, DNA synthesis using the intact strand as a template, branch migration and resolution. It is investigated that RecA/Rad51 family proteins play a central role. The breast cancer susceptibility protein Brca2 and the RecQ helicase BLM (Bloom syndrome mutated) are tumor suppressors that maintain genome integrity, at least in part, through HR.
